tRNA charging in Komagataella phaffii GS115
Subsystem of P. pastoris model iMT1026 v3 (Ampholyt/ppa-yli-comparison), a genome-scale metabolic model of Komagataella phaffii GS115. It holds 55 reactions and 47 genes.

- ATP + L-Alanine + tRNA(Ala) → Diphosphate + AMP + L-Alanyl-tRNA(Ala) in the mitochondria. Alanyl-tRNA synthetase (EC 6.1.1.7), no gene assigned.
- ATP + L-Cysteine + tRNA(Cys) → Diphosphate + AMP + L-Cysteinyl-tRNA(Cys) in the mitochondria. Cysteinyl-tRNA synthetase (EC 6.1.1.16), no gene assigned.
- H2O + L-Glutamine + ATP + L-Glutamyl-tRNA(Gln) → H+ + Phosphate + L-Glutamate + ADP + L-Glutaminyl-tRNA(Gln) in the cytosol. glutamyl-tRNA(Gln) amidotransferase (EC 6.3.5.7), encoded by PAS_chr2-1_0400.
- L-Glutamate + ATP + tRNA (Glu) → Diphosphate + AMP + L-Glutamyl-tRNA(Glu) in the cytosol. Glutamyl-tRNA synthetase (EC 6.1.1.17, 6.1.1.24), encoded by PAS_chr1-4_0598.
- H2O + ATP + L-Glutamine + L-Glutamyl-tRNA(Gln) → H+ + Phosphate + ADP + L-Glutamate + L-Glutaminyl-tRNA(Gln) in the mitochondria. glutamyl-tRNA(Gln) amidotransferase (EC 6.3.5.7), encoded by PAS_chr4_0705.
- ATP + L-Glutamate + tRNA (Glu) → Diphosphate + AMP + L-Glutamyl-tRNA(Glu) in the mitochondria. glutamyl-tRNA synthetase, mitochondrial (EC 6.1.1.17, 6.1.1.24), encoded by PAS_chr1-1_0241.
- ATP + L-Glutamine + tRNA(Gln) → Diphosphate + AMP + L-Glutaminyl-tRNA(Gln) in the mitochondria. Glutaminyl-tRNA synthetase (EC 6.1.1.18), no gene assigned.
- ATP + Glycine + tRNA(Gly) → Diphosphate + AMP + Glycyl-tRNA(Gly) in the mitochondria. Glycyl-tRNA synthetase (EC 6.1.1.14), encoded by PAS_chr3_0376.
- ATP + L-Proline + tRNA(Pro) → Diphosphate + AMP + L-Prolyl-tRNA(Pro) in the mitochondria. Prolyl-tRNA synthetase (EC 6.1.1.15), encoded by PAS_chr1-1_0391.
- ATP + L-Serine + tRNA(Ser) → Diphosphate + AMP + L-Seryl-tRNA(Ser) in the mitochondria. Seryl-tRNA synthetase (EC 6.1.1.11), encoded by PAS_chr1-4_0104.
- tRNA(Ala) + S-Adenosyl-L-methionine ⇌ S-Adenosyl-L-homocysteine + tRNA containing N2-methylguanine in the mitochondria. S-Adenosyl-L-methionine:tRNA guanine N2-methyltransferase (EC 2.1.1.32), encoded by PAS_chr2-1_0090.
- S-Adenosyl-L-methionine + tRNA guanine ⇌ S-Adenosyl-L-homocysteine + tRNA containing N2-methylguanine in the mitochondria. S-Adenosyl-L-methionine:tRNA guanine N2-methyltransferase (EC 2.1.1.32), encoded by PAS_chr2-1_0090.
- S-Adenosyl-L-methionine + tRNA guanine ⇌ S-Adenosyl-L-homocysteine + tRNA containing N2-methylguanine in the cytosol. S-Adenosyl-L-methionine:tRNA guanine N2-methyltransferase (EC 2.1.1.32), encoded by PAS_chr2-1_0090.
- Dimethylallyl diphosphate + tRNA → Diphosphate + tRNA containing 6-isopentenyladenosine in the cytosol. delta2-isopentenyl-diphosphate:tRNA isopentenyltransferase, encoded by PAS_chr1-3_0185.
- tRNA ⇌ tRNAP in the mitochondria. tRNA-uridine uracilmutase (EC 5.4.99.12), encoded by PAS_chr2-1_0777 or PAS_chr4_0178 or PAS_chr2-1_0090.
- tRNA uridine ⇌ tRNA pseudouridine in the cytosol. tRNA-uridine uracilmutase (EC 5.4.99.12), encoded by PAS_chr1-4_0212 or PAS_chr1-3_0271 or PAS_chr2-1_0067 or PAS_chr2-2_0149 or PAS_chr3_1088.
- tRNA uridine ⇌ tRNA pseudouridine in the mitochondria. tRNA-uridine uracilmutase (EC 5.4.99.12), encoded by PAS_chr2-1_0777 or PAS_chr4_0178.
- H2O + L-Glutamine + ATP + L-Aspartyl-tRNA(Asn) → Phosphate + L-Glutamate + ADP + L-Asparaginyl-tRNA(Asn) in the cytosol. Asp-tRNA(Asn):L-glutamine amido-ligase (ADP-forming) (EC 6.3.5.6), encoded by PAS_chr2-1_0400.
- H2O + ATP + L-Glutamine + L-Aspartyl-tRNA(Asn) → Phosphate + ADP + L-Glutamate + L-Asparaginyl-tRNA(Asn) in the mitochondria. Asp-tRNA(Asn):L-glutamine amido-ligase (ADP-forming) (EC 6.3.5.6), encoded by PAS_chr4_0705.
- ATP + L-Serine + tRNA(Sec) → Diphosphate + AMP + L-Seryl-tRNA(Sec) in the cytosol. L-serine:tRNASec ligase (AMP-forming) (EC 6.1.1.11), encoded by PAS_chr1-4_0463.
- ATP + L-Serine + tRNA(Sec) → Diphosphate + AMP + L-Seryl-tRNA(Sec) in the mitochondria. L-serine:tRNASec ligase (AMP-forming) (EC 6.1.1.11), encoded by PAS_chr1-4_0104.
- ATP + L-Alanine + tRNA(Ala) → Diphosphate + AMP + L-Alanyl-tRNA(Ala) in the cytosol. Alanyl-tRNA synthetase (EC 6.1.1.7), encoded by PAS_chr3_0462.
- ATP + L-Arginine + tRNA(Arg) → Diphosphate + AMP + L-Arginyl-tRNA(Arg) in the mitochondria. Arginyl-tRNA synthetase, mitochondrial (EC 6.1.1.19), encoded by PAS_chr3_0166.
- ATP + L-Asparagine + tRNA(Asn) → Diphosphate + AMP + L-Asparaginyl-tRNA(Asn) in the cytosol. Asparaginyl-tRNA synthetase (EC 6.1.1.22), encoded by PAS_chr1-1_0390.
- ATP + L-Asparagine + tRNA(Asn) → Diphosphate + AMP + L-Asparaginyl-tRNA(Asn) in the mitochondria. asparaginyl-tRNA synthetase, miotchondrial (EC 6.1.1.22), encoded by PAS_chr1-1_0392.
- ATP + L-Aspartate + tRNA(Asp) → Diphosphate + AMP + L-Aspartyl-tRNA(Asp) in the cytosol. Aspartyl-tRNA synthetase (EC 6.1.1.12, 6.1.1.23), encoded by PAS_chr1-4_0095.
- ATP + L-Aspartate + tRNA(Asp) → Diphosphate + AMP + L-Aspartyl-tRNA(Asp) in the mitochondria. Aspartyl-tRNA synthetase, mitochondrial (EC 6.1.1.12, 6.1.1.23), encoded by PAS_chr4_0101.
- ATP + L-Cysteine + tRNA(Cys) → Diphosphate + AMP + L-Cysteinyl-tRNA(Cys) in the cytosol. Cysteinyl-tRNA synthetase (EC 6.1.1.16), encoded by PAS_chr1-4_0514.
- L-Glutamine + ATP + tRNA(Gln) → Diphosphate + AMP + L-Glutaminyl-tRNA(Gln) in the cytosol. Glutaminyl-tRNA synthetase (EC 6.1.1.18), encoded by PAS_chr3_0285.
- ATP + Glycine + tRNA(Gly) → Diphosphate + AMP + Glycyl-tRNA(Gly) in the cytosol. Glycyl-tRNA synthetase (EC 6.1.1.14), encoded by PAS_chr3_0376.
- ATP + L-Histidine + tRNA(His) → Diphosphate + AMP + L-Histidyl-tRNA(His) in the cytosol. Histidyl-tRNA synthetase (EC 6.1.1.21), encoded by PAS_chr1-3_0244.
- ATP + L-Histidine + tRNA(His) → Diphosphate + AMP + L-Histidyl-tRNA(His) in the mitochondria. histidyl-tRNA synthetase, mitochondrial (EC 6.1.1.21), encoded by PAS_chr1-3_0244.
- ATP + L-Isoleucine + tRNA(Ile) → Diphosphate + AMP + L-Isoleucyl-tRNA(Ile) in the cytosol. Isoleucyl-tRNA synthetase (EC 6.1.1.5), encoded by PAS_chr4_0709.
- ATP + L-Isoleucine + tRNA(Ile) → Diphosphate + AMP + L-Isoleucyl-tRNA(Ile) in the mitochondria. isoleucyl-tRNA synthetase, mitochondrial (EC 6.1.1.5), encoded by PAS_chr2-1_0123.
- ATP + L-Leucine + tRNA(Leu) → Diphosphate + AMP + L-Leucyl-tRNA(Leu) in the cytosol. Leucyl-tRNA synthetase (EC 6.1.1.4), encoded by PAS_chr4_0393.
- ATP + L-Leucine + tRNA(Leu) → Diphosphate + AMP + L-Leucyl-tRNA(Leu) in the mitochondria. leucyl-tRNA synthetase, mitochondrial (EC 6.1.1.4), encoded by PAS_chr1-4_0534.
- ATP + L-Lysine + tRNA(Lys) → Diphosphate + AMP + L-Lysine-tRNA (Lys) in the cytosol. Lysyl-tRNA synthetase (EC 6.1.1.6), encoded by PAS_chr3_0949.
- ATP + L-Lysine + tRNA(Lys) → Diphosphate + AMP + L-Lysine-tRNA (Lys) in the mitochondria. Lysyl-tRNA synthetase, mitochondrial (EC 6.1.1.6), encoded by PAS_chr1-1_0047.
- ATP + L-Methionine + tRNA(Met) → Diphosphate + AMP + L-Methionyl-tRNA (Met) in the cytosol. Methionyl-tRNA synthetase (EC 6.1.1.10), encoded by PAS_chr2-1_0346.
- ATP + L-Methionine + tRNA(Met) → Diphosphate + AMP + L-Methionyl-tRNA (Met) in the mitochondria. methionyl-tRNA synthetase, mitochondrial (EC 6.1.1.10), encoded by PAS_chr2-1_0396.
- 10-Formyltetrahydrofolate + L-Methionyl-tRNA (Met) → H+ + Tetrahydrofolate + N-Formylmethionyl-tRNA in the mitochondria. Methionyl-tRNA formyltransferase, mitochondrial (EC 2.1.2.9), encoded by PAS_chr1-1_0212.
- ATP + L-Phenylalanine + tRNA(Phe) → Diphosphate + AMP + L-Phenylalanyl-tRNA(Phe) in the cytosol. Phenylalanyl-tRNA synthetase (EC 6.1.1.20), encoded by PAS_chr3_0144 and PAS_chr4_0276.
- ATP + L-Phenylalanine + tRNA(Phe) → Diphosphate + AMP + L-Phenylalanyl-tRNA(Phe) in the mitochondria. phenylalanyl-tRNA synthetase, mitochondrial (EC 6.1.1.20), encoded by PAS_chr1-4_0558.
- ATP + L-Proline + tRNA(Pro) → Diphosphate + AMP + L-Prolyl-tRNA(Pro) in the cytosol. Prolyl-tRNA synthetase (EC 6.1.1.15), encoded by PAS_chr2-2_0209 or PAS_chr1-1_0391.
- ATP + L-Serine + tRNA(Ser) → Diphosphate + AMP + L-Seryl-tRNA(Ser) in the cytosol. Seryl-tRNA synthetase (EC 6.1.1.11), encoded by PAS_chr1-4_0104 or PAS_chr1-4_0463.
- ATP + L-Threonine + tRNA(Thr) → Diphosphate + AMP + L-Threonyl-tRNA(Thr) in the cytosol. Threonyl-tRNA synthetase (EC 6.1.1.3), encoded by PAS_chr2-2_0238.
- ATP + L-Threonine + tRNA(Thr) → Diphosphate + AMP + L-Threonyl-tRNA(Thr) in the mitochondria. threonyl-tRNA synthetase, mitochondrial (EC 6.1.1.3), encoded by PAS_chr2-1_0673.
- ATP + L-Tryptophan + tRNA(Trp) → Diphosphate + AMP + L-Tryptophanyl-tRNA(Trp) in the cytosol. Tryptophanyl-tRNA synthetase (EC 6.1.1.2), encoded by PAS_chr3_0165.
- ATP + L-Tryptophan + tRNA(Trp) → Diphosphate + AMP + L-Tryptophanyl-tRNA(Trp) in the mitochondria. Tryptophanyl-tRNA synthetase, mitochondrial (EC 6.1.1.2), encoded by PAS_chr2-2_0245.
- ATP + L-Tyrosine + tRNA(Tyr) → Diphosphate + AMP + L-Tyrosyl-tRNA(Tyr) in the cytosol. tyrosyl-tRNA synthetase (EC 6.1.1.1), encoded by PAS_chr4_0522.
- ATP + L-Tyrosine + tRNA(Tyr) → Diphosphate + AMP + L-Tyrosyl-tRNA(Tyr) in the mitochondria. tyrosyl-tRNA synthetase, mitochondrial (EC 6.1.1.1), encoded by PAS_chr3_1110.
- ATP + L-Valine + tRNA(Val) → Diphosphate + AMP + L-Valyl-tRNA(Val) in the cytosol. Valyl-tRNA synthetase (EC 6.1.1.9), encoded by PAS_chr3_0754.
- ATP + L-Valine + tRNA(Val) → Diphosphate + AMP + L-Valyl-tRNA(Val) in the mitochondria. valyl-tRNA synthetase, mitochondrial (EC 6.1.1.9), encoded by PAS_chr3_0754.
- L-Arginyl-tRNA(Arg) + Protein → tRNA(Arg) + L-Arginyl-protein in the cytosol. L-Arginyl-tRNA:protein arginyltransferase (EC 2.3.2.8), encoded by PAS_chr4_0401.
- ATP + L-Arginine + tRNA(Arg) → Diphosphate + AMP + L-Arginyl-tRNA(Arg) in the cytosol. Arginyl-tRNA synthetase (EC 6.1.1.19), encoded by PAS_chr3_0166.